EMBL GEMs bacterium SIT6: NAD Metabolism
Organism: bacterium SIT6
5 reactions and 3 genes.
The model file names no subsystems; reactions are grouped by the subsystem or pathway that their identifiers have in BiGG, VMH, KEGG or MetaCyc, so a group may be only a fragment of its pathway.

reaction | equation | compartment | EC | gene rule | PMID
Nicotinate-mononucleotide adenylyltransferase | ATP + Deamino-NAD+ + L-Glutamine + H2O => AMP + L-Glutamate + H+ + Nicotinamide adenine dinucleotide + Diphosphate | cytosol | 6.3.5.1 | WP_062356987.1 | -
Nicotinamide ribonucleotide phosphohydrolase | H2O + NMN => Phosphate + N Ribosylnicotinamide C11H15N2O5 | cytosol | 3.1.3.5 | WP_062354597.1 | -
Purine nucleoside phosphorylase | Phosphate + N Ribosylnicotinamide C11H15N2O5 <=> H+ + Nicotinamide + Alpha-D-Ribose 1-phosphate | cytosol | 2.4.2.1 | WP_062356650.1 | -
Nucleotide phosphatase | H+ + Nicotinate + Alpha-D-Ribose 1-phosphate => Phosphate + Nicotinate D-ribonucleoside | cytosol | 2.4.2.1 | - | -
Nicotinate D-ribonucleotide synthase (ATP) | ATP + Nicotinate D-ribonucleoside => ADP + H+ + Nicotinate D-ribonucleotide | cytosol | 2.7.1.173 | WP_062354597.1 | -

Genes: WP_062356987.1, WP_062354597.1, WP_062356650.1